A KEGG organism pathway
Organism: Polaromonas vacuolata (Prokaryotes > Bacteria > Betaproteobacteria > Polaromonas)
Derived from the reference map by orthology, which does not show that the pathway is active here.

Reaction sequence 1:
Step 1: Acetyl-CoA + Oxaloacetate <=> Citrate. Citrate + CoA <=> Acetyl-CoA + H2O + Oxaloacetate (R00351, EC 2.3.3.1). Catalysed by citrate synthase: gltA_2 (HC248_00950).
Step 2: Citrate => Isocitrate. Citrate <=> cis-Aconitate + H2O (R01325, EC 4.2.1.3). Catalysed by aconitate hydratase 2 / 2-methylisocitrate dehydratase: acnB (HC248_00962); aconitate hydratase A / 2-methylisocitrate dehydratase: acnA (HC248_01018). Then: Isocitrate <=> cis-Aconitate + H2O (R01900, EC 4.2.1.3). Catalysed by aconitate hydratase 2 / 2-methylisocitrate dehydratase: acnB; aconitate hydratase A / 2-methylisocitrate dehydratase: acnA. Alternatively: Citrate <=> Isocitrate (R01324, EC 4.2.1.3). Catalysed by aconitate hydratase 2 / 2-methylisocitrate dehydratase: acnB; aconitate hydratase A / 2-methylisocitrate dehydratase: acnA.
Step 3: Isocitrate => 2-Oxoglutarate. Isocitrate + NADP+ <=> Oxalosuccinate + NADPH + H+ (R01899, EC 1.1.1.42). Catalysed by isocitrate dehydrogenase: icd_1 (HC248_01874). Then: Oxalosuccinate <=> 2-Oxoglutarate + CO2 (R00268, EC 1.1.1.42). Catalysed by isocitrate dehydrogenase: icd_1. Alternatively: Isocitrate + NADP+ <=> 2-Oxoglutarate + CO2 + NADPH + H+ (R00267, EC 1.1.1.42). Catalysed by isocitrate dehydrogenase: icd_1.
Step 4: 2-Oxoglutarate + Enzyme N6-(lipoyl)lysine => [Dihydrolipoyllysine-residue succinyltransferase] S-succinyldihydrolipoyllysine. 2-Oxoglutarate + Thiamin diphosphate <=> 3-Carboxy-1-hydroxypropyl-ThPP + CO2 (R00621, EC 1.2.4.2). Catalysed by 2-oxoglutarate dehydrogenase E1 component: sucA (HC248_01248). Then: 3-Carboxy-1-hydroxypropyl-ThPP + Enzyme N6-(lipoyl)lysine <=> [Dihydrolipoyllysine-residue succinyltransferase] S-succinyldihydrolipoyllysine + Thiamin diphosphate (R03316, EC 1.2.4.2). Catalysed by 2-oxoglutarate dehydrogenase E1 component: sucA. Alternatively: 2-Oxoglutarate + Enzyme N6-(lipoyl)lysine <=> [Dihydrolipoyllysine-residue succinyltransferase] S-succinyldihydrolipoyllysine + CO2 (R01700, EC 1.2.4.2). Catalysed by 2-oxoglutarate dehydrogenase E1 component: sucA.
Step 5: [Dihydrolipoyllysine-residue succinyltransferase] S-succinyldihydrolipoyllysine => Succinyl-CoA + Enzyme N6-(dihydrolipoyl)lysine. Succinyl-CoA + Enzyme N6-(dihydrolipoyl)lysine <=> CoA + [Dihydrolipoyllysine-residue succinyltransferase] S-succinyldihydrolipoyllysine (R02570, EC 2.3.1.61). Catalysed by 2-oxoglutarate dehydrogenase E2 component (dihydrolipoamide succinyltransferase): sucB (HC248_01249).
Step 6: Enzyme N6-(dihydrolipoyl)lysine => Enzyme N6-(lipoyl)lysine. Enzyme N6-(dihydrolipoyl)lysine + NAD+ <=> Enzyme N6-(lipoyl)lysine + NADH + H+ (R07618, EC 1.8.1.4). Catalysed by dihydrolipoyl dehydrogenase: lpd_2 (HC248_01250), lpdA (HC248_02186).
Step 7: Succinyl-CoA <=> Succinate. ATP + Succinate + CoA <=> ADP + Orthophosphate + Succinyl-CoA (R00405, EC 6.2.1.5). Catalysed by succinyl-CoA synthetase alpha subunit: sucD (HC248_03487); succinyl-CoA synthetase beta subunit: sucC (HC248_03488).
Step 8: Succinate <=> Fumarate. Quinone + Succinate <=> Hydroquinone + Fumarate (R02164, EC 1.3.5.1). Catalysed by succinate dehydrogenase flavoprotein subunit: sdhA (HC248_00953); succinate dehydrogenase iron-sulfur subunit: sdhB (HC248_00952); succinate dehydrogenase cytochrome b subunit: sdhC (HC248_00955); succinate dehydrogenase membrane anchor subunit: sdhD (HC248_00954).
Step 9: Fumarate <=> (S)-Malate. (S)-Malate <=> Fumarate + H2O (R01082, EC 4.2.1.2). Catalysed by fumarate hydratase, class I: fumB (HC248_02445); fumarate hydratase, class II: fumC (HC248_02442).
Step 10: (S)-Malate <=> Oxaloacetate. (S)-Malate + NAD+ <=> Oxaloacetate + NADH + H+ (R00342, EC 1.1.1.37). Catalysed by malate dehydrogenase: mdh (HC248_00959).

Reaction sequence 2:
Step 1: Glycerone phosphate <=> D-Glyceraldehyde 3-phosphate. D-Glyceraldehyde 3-phosphate <=> Glycerone phosphate (R01015, EC 5.3.1.1). Catalysed by triosephosphate isomerase (TIM): tpiA (HC248_02342).
Step 2: D-Glyceraldehyde 3-phosphate <=> 3-Phospho-D-glyceroyl phosphate. D-Glyceraldehyde 3-phosphate + Orthophosphate + NAD+ <=> 3-Phospho-D-glyceroyl phosphate + NADH + H+ (R01061, EC 1.2.1.12). Catalysed by glyceraldehyde 3-phosphate dehydrogenase (phosphorylating): gapA (HC248_03508).
Step 3: 3-Phospho-D-glyceroyl phosphate <=> 3-Phospho-D-glycerate. ATP + 3-Phospho-D-glycerate <=> ADP + 3-Phospho-D-glyceroyl phosphate (R01512, EC 2.7.2.3). Catalysed by phosphoglycerate kinase: pgk (HC248_03435).
Step 4: 3-Phospho-D-glycerate <=> 2-Phospho-D-glycerate. 2-Phospho-D-glycerate <=> 3-Phospho-D-glycerate (R01518, EC 5.4.2.11). Catalysed by 2,3-bisphosphoglycerate-dependent phosphoglycerate mutase: gpmA_2 (HC248_00571); 2,3-bisphosphoglycerate-dependent phosphoglycerate mutase: gpgP (HC248_03029).
Step 5: 2-Phospho-D-glycerate <=> Phosphoenolpyruvate. 2-Phospho-D-glycerate <=> Phosphoenolpyruvate + H2O (R00658, EC 4.2.1.11). Catalysed by enolase 1/2/3: eno (HC248_02037).
Step 6: Phosphoenolpyruvate => Pyruvate. ATP + Pyruvate <=> ADP + Phosphoenolpyruvate (R00200, EC 2.7.1.40). Catalysed by pyruvate kinase: pykA (HC248_03434).

Reaction sequence 3:
Step 1: D-Fructose 6-phosphate + D-Glyceraldehyde 3-phosphate <=> D-Erythrose 4-phosphate + D-Xylulose 5-phosphate (R01067, EC 2.2.1.1). Catalysed by transketolase: tktA (HC248_03509).
Step 2: D-Erythrose 4-phosphate + D-Fructose 6-phosphate <=> Sedoheptulose 7-phosphate + D-Glyceraldehyde 3-phosphate. Sedoheptulose 7-phosphate + D-Glyceraldehyde 3-phosphate <=> D-Erythrose 4-phosphate + D-Fructose 6-phosphate (R08575, EC 2.2.1.2). Catalysed by transaldolase: tal (HC248_02954).
Step 3: Sedoheptulose 7-phosphate + D-Glyceraldehyde 3-phosphate <=> D-Ribose 5-phosphate + D-Xylulose 5-phosphate (R01641, EC 2.2.1.1). Catalysed by transketolase: tktA.
Step 4: D-Xylulose 5-phosphate <=> D-Ribulose 5-phosphate. D-Ribulose 5-phosphate <=> D-Xylulose 5-phosphate (R01529, EC 5.1.3.1). Catalysed by ribulose-phosphate 3-epimerase: rpe (HC248_03354).
Step 5: D-Ribulose 5-phosphate <=> D-Ribose 5-phosphate. D-Ribose 5-phosphate <=> D-Ribulose 5-phosphate (R01056, EC 5.3.1.6). Catalysed by ribose 5-phosphate isomerase A: rpiA (HC248_02154).

Reaction sequence 4:
Step 1: Acetyl-CoA + Oxaloacetate <=> Citrate. Reaction R00351 (gltA_2), as in step 1 of reaction sequence 1.
Step 2: Citrate => cis-Aconitate. Reaction R01325 (acnB, acnA), as in step 2 of reaction sequence 1.
Step 3: cis-Aconitate => Isocitrate. Reaction R01900 (acnB, acnA), as in step 2 of reaction sequence 1.
Step 4: Isocitrate => Glyoxylate. Isocitrate <=> Succinate + Glyoxylate (R00479, EC 4.1.3.1). Catalysed by isocitrate/methylisocitrate lyase: aceA_1 (HC248_01948), aceA_2 (HC248_01999).
Step 5: Acetyl-CoA + Glyoxylate <=> (S)-Malate. (S)-Malate + CoA <=> Acetyl-CoA + H2O + Glyoxylate (R00472, EC 2.3.3.9). Catalysed by malate synthase: glcB (HC248_03239).
Step 6: (S)-Malate <=> Oxaloacetate. Reaction R00342 (mdh), as in step 10 of reaction sequence 1.

Reaction sequence 5:
Step 1: Glycine + Lipoylprotein <=> [Protein]-S8-aminomethyldihydrolipoyllysine + CO2 (R03425, EC 1.4.4.2). Catalysed by glycine cleavage system P protein (glycine dehydrogenase): gcvP (HC248_02525).
Step 2: [Protein]-S8-aminomethyldihydrolipoyllysine + Tetrahydrofolate <=> Dihydrolipoylprotein + 5,10-Methylenetetrahydrofolate + Ammonia (R04125, EC 2.1.2.10). Catalysed by glycine cleavage system T protein (aminomethyltransferase): gcvT (HC248_02523).
Step 3: Dihydrolipoylprotein => Lipoylprotein. Dihydrolipoylprotein + NAD+ <=> Lipoylprotein + NADH + H+ (R03815, EC 1.8.1.4). Catalysed by dihydrolipoyl dehydrogenase: lpd_2, lpdA.
Step 4: From the substrate of step 2: Glycine + Tetrahydrofolate => Ammonia + 5,10-Methylenetetrahydrofolate. Glycine + Tetrahydrofolate + NAD+ <=> 5,10-Methylenetetrahydrofolate + Ammonia + CO2 + NADH + H+ (R01221, EC 1.4.1.27). Catalysed by glycine cleavage system P protein (glycine dehydrogenase): gcvP; dihydrolipoyl dehydrogenase: lpd_2, lpdA; glycine cleavage system T protein (aminomethyltransferase): gcvT; glycine cleavage system H protein: gcvH (HC248_02524).

Reaction sequence 6:
Step 1: 3-Phospho-D-glycerate => 3-Phosphonooxypyruvate. 3-Phospho-D-glycerate + NAD+ <=> 3-Phosphonooxypyruvate + NADH + H+ (R01513, EC 1.1.1.95). Catalysed by D-3-phosphoglycerate dehydrogenase / 2-oxoglutarate reductase: HC248_00633, HC248_01644, serA (HC248_01673).
Step 2: 3-Phosphonooxypyruvate => O-Phospho-L-serine. O-Phospho-L-serine + 2-Oxoglutarate <=> 3-Phosphonooxypyruvate + L-Glutamate (R04173, EC 2.6.1.52). Catalysed by phosphoserine aminotransferase: serC (HC248_00825).
Step 3: O-Phospho-L-serine => L-Serine. O-Phospho-L-serine + H2O <=> L-Serine + Orthophosphate (R00582, EC 3.1.3.3). Catalysed by phosphoserine phosphatase: serB (HC248_01313).

Reaction sequence 7:
Step 1: L-Serine => O-Acetyl-L-serine. L-Serine + Acetyl-CoA <=> O-Acetyl-L-serine + CoA (R00586, EC 2.3.1.30). Catalysed by serine O-acetyltransferase: cysE_1 (HC248_01217), cysE_2 (HC248_02182).
Step 2: O-Acetyl-L-serine + Hydrogen sulfide => L-Cysteine. O-Acetyl-L-serine + Hydrogen sulfide <=> L-Cysteine + Acetate (R00897, EC 2.5.1.47). Catalysed by cysteine synthase: cysK_2 (HC248_02897).

Reaction sequence 8 (genes listed for only part of it):
Step 1: CO2 + D-Ribulose 1,5-bisphosphate => 3-Phospho-D-glycerate. Reaction R00024. No gene is listed for this step.
Step 2: 3-Phospho-D-glycerate <=> 3-Phospho-D-glyceroyl phosphate. Reaction R01512 (pgk), as in step 3 of reaction sequence 2.
Step 3: 3-Phospho-D-glyceroyl phosphate <=> D-Glyceraldehyde 3-phosphate. Reaction R01061 (gapA), as in step 2 of reaction sequence 2.
Step 4: D-Glyceraldehyde 3-phosphate <=> Glycerone phosphate. Reaction R01015 (tpiA), as in step 1 of reaction sequence 2.
Step 5: D-Glyceraldehyde 3-phosphate + Glycerone phosphate <=> D-Fructose 1,6-bisphosphate. D-Fructose 1,6-bisphosphate <=> Glycerone phosphate + D-Glyceraldehyde 3-phosphate (R01068, EC 4.1.2.13). Catalysed by fructose-bisphosphate aldolase, class II: cbbA (HC248_03430).
Step 6: D-Fructose 1,6-bisphosphate => D-Fructose 6-phosphate. D-Fructose 1,6-bisphosphate + H2O <=> D-Fructose 6-phosphate + Orthophosphate (R00762, EC 3.1.3.11). Catalysed by fructose-1,6-bisphosphatase I: fbp_2 (HC248_02669).
Step 7: D-Fructose 6-phosphate + D-Glyceraldehyde 3-phosphate <=> D-Erythrose 4-phosphate + D-Xylulose 5-phosphate. Reaction R01067 (tktA), as in step 1 of reaction sequence 3.
Step 8: D-Erythrose 4-phosphate + Glycerone phosphate => Sedoheptulose 1,7-bisphosphate. Sedoheptulose 1,7-bisphosphate <=> Glycerone phosphate + D-Erythrose 4-phosphate (R01829, EC 4.1.2.13). Catalysed by fructose-bisphosphate aldolase, class II: cbbA.
Step 9: From the product of step 7: D-Erythrose 4-phosphate + D-Fructose 6-phosphate <=> Sedoheptulose 7-phosphate + D-Glyceraldehyde 3-phosphate. Reaction R08575 (tal), as in step 2 of reaction sequence 3.
Step 10: From the product of step 8: Sedoheptulose 1,7-bisphosphate => Sedoheptulose 7-phosphate. Reaction R01845. No gene is listed for this step.
Step 11: Sedoheptulose 7-phosphate + D-Glyceraldehyde 3-phosphate <=> D-Ribose 5-phosphate + D-Xylulose 5-phosphate. Reaction R01641 (tktA), as in step 3 of reaction sequence 3.
Step 12: D-Ribose 5-phosphate <=> D-Ribulose 5-phosphate. Reaction R01056 (rpiA), as in step 5 of reaction sequence 3.
Step 13: From the product of step 11: D-Xylulose 5-phosphate <=> D-Ribulose 5-phosphate. Reaction R01529 (rpe), as in step 4 of reaction sequence 3.
Step 14: D-Ribulose 5-phosphate => D-Ribulose 1,5-bisphosphate. Reaction R01523. No gene is listed for this step.

Reaction sequence 9 (genes listed for only part of it):
Step 1: alpha-D-Glucose => alpha-D-Glucose 6-phosphate. ATP + alpha-D-Glucose <=> ADP + alpha-D-Glucose 6-phosphate (R01786, EC 2.7.1.2). Catalysed by glucokinase: glk (HC248_01450).
Step 2: alpha-D-Glucose 6-phosphate <=> D-Fructose 6-phosphate (R13199, EC 5.3.1.9). Catalysed by glucose-6-phosphate isomerase: pgi (HC248_02953).
Step 3: D-Fructose 6-phosphate => D-Fructose 1,6-bisphosphate. Reaction R00756 or R05805. No gene is listed for this step.
Step 4: D-Fructose 1,6-bisphosphate <=> Glycerone phosphate + D-Glyceraldehyde 3-phosphate. Reaction R01068 (cbbA), as in step 5 of reaction sequence 8.
Step 5: Glycerone phosphate <=> D-Glyceraldehyde 3-phosphate. Reaction R01015 (tpiA), as in step 1 of reaction sequence 2.
Step 6: D-Glyceraldehyde 3-phosphate <=> 3-Phospho-D-glyceroyl phosphate. Reaction R01061 (gapA), as in step 2 of reaction sequence 2.
Step 7: 3-Phospho-D-glyceroyl phosphate <=> 3-Phospho-D-glycerate. Reaction R01512 (pgk), as in step 3 of reaction sequence 2.
Step 8: 3-Phospho-D-glycerate <=> 2-Phospho-D-glycerate. Reaction R01518 (gpmA_2, gpgP), as in step 4 of reaction sequence 2.
Step 9: 2-Phospho-D-glycerate <=> Phosphoenolpyruvate. Reaction R00658 (eno), as in step 5 of reaction sequence 2.
Step 10: Phosphoenolpyruvate => Pyruvate. Reaction R00200 (pykA), as in step 6 of reaction sequence 2.

Reaction sequence 10 (genes listed for only part of it):
Step 1: beta-D-Glucose 6-phosphate => D-Glucono-1,5-lactone 6-phosphate. beta-D-Glucose 6-phosphate + NADP+ <=> D-Glucono-1,5-lactone 6-phosphate + NADPH + H+ (R02736, EC 1.1.1.363, 1.1.1.49). Catalysed by glucose-6-phosphate 1-dehydrogenase: zwf (HC248_02955). Alternatively: beta-D-Glucose 6-phosphate + NAD+ <=> D-Glucono-1,5-lactone 6-phosphate + NADH + H+ (R10907, EC 1.1.1.363). Catalysed by glucose-6-phosphate 1-dehydrogenase: zwf.
Step 2: D-Glucono-1,5-lactone 6-phosphate => 6-Phospho-D-gluconate. Reaction R02035. No gene is listed for this step.
Step 3: 6-Phospho-D-gluconate => D-Ribulose 5-phosphate. Reaction R01528 or R10221. No gene is listed for this step.
Step 4: D-Ribulose 5-phosphate <=> D-Xylulose 5-phosphate. Reaction R01529 (rpe), as in step 4 of reaction sequence 3.
Step 5: From the product of step 3: D-Ribulose 5-phosphate <=> D-Ribose 5-phosphate. Reaction R01056 (rpiA), as in step 5 of reaction sequence 3.
Step 6: D-Ribose 5-phosphate + D-Xylulose 5-phosphate <=> Sedoheptulose 7-phosphate + D-Glyceraldehyde 3-phosphate. Reaction R01641 (tktA), as in step 3 of reaction sequence 3.
Step 7: Sedoheptulose 7-phosphate + D-Glyceraldehyde 3-phosphate <=> D-Erythrose 4-phosphate + D-Fructose 6-phosphate. Reaction R08575 (tal), as in step 2 of reaction sequence 3.
Step 8: D-Erythrose 4-phosphate + D-Xylulose 5-phosphate <=> D-Fructose 6-phosphate + D-Glyceraldehyde 3-phosphate. Reaction R01067 (tktA), as in step 1 of reaction sequence 3.
Step 9: D-Fructose 6-phosphate <=> alpha-D-Glucose 6-phosphate. Reaction R13199 (pgi), as in step 2 of reaction sequence 9.
Step 10: alpha-D-Glucose 6-phosphate <=> beta-D-Glucose 6-phosphate (R02739, EC 5.3.1.9). Catalysed by glucose-6-phosphate isomerase: pgi.

Reaction sequence 11 (genes listed for only part of it):
Step 1: Glycine => L-Serine. 5,10-Methylenetetrahydrofolate + Glycine + H2O <=> Tetrahydrofolate + L-Serine (R00945, EC 2.1.2.1). Catalysed by glycine hydroxymethyltransferase: glyA (HC248_01127).
Step 2: L-Serine => Hydroxypyruvate. L-Serine + Glyoxylate <=> Hydroxypyruvate + Glycine (R00588, EC 2.6.1.45). Catalysed by alanine-glyoxylate transaminase / serine-glyoxylate transaminase / serine-pyruvate transaminase: sgaA (HC248_01539).
Step 3: Hydroxypyruvate => D-Glycerate. Reaction R01388. No gene is listed for this step.
Step 4: D-Glycerate => 2-Phospho-D-glycerate. D-Glycerate + ATP <=> 2-Phospho-D-glycerate + ADP (R08572, EC 2.7.1.165). Catalysed by glycerate 2-kinase: ttuD (HC248_00738).
Step 5: 2-Phospho-D-glycerate <=> Phosphoenolpyruvate. Reaction R00658 (eno), as in step 5 of reaction sequence 2.
Step 6: Phosphoenolpyruvate => Oxaloacetate. Orthophosphate + Oxaloacetate <=> H2O + Phosphoenolpyruvate + CO2 (R00345, EC 4.1.1.31). Catalysed by phosphoenolpyruvate carboxylase: ppc (HC248_00763).
Step 7: Oxaloacetate <=> (S)-Malate. Reaction R00342 (mdh), as in step 10 of reaction sequence 1.
Step 8: (S)-Malate => L-Malyl-CoA. Reaction R01256. No gene is listed for this step.
Step 9: L-Malyl-CoA <=> Glyoxylate. Reaction R00473. No gene is listed for this step.
Step 10: Glyoxylate => Glycine. Reaction R00588 (sgaA), as in step 2 of reaction sequence 11.

Reaction sequence 12 (genes listed for only part of it):
Step 1: D-Ribulose 1,5-bisphosphate => 2-Phosphoglycolate + 3-Phospho-D-glycerate. Reaction R03140. No gene is listed for this step.
Step 2: 2-Phosphoglycolate => Glycolate. Reaction R01334. No gene is listed for this step.
Step 3: Glycolate + Oxygen => Glyoxylate + Hydrogen peroxide. Reaction R00475. No gene is listed for this step.
Step 4: Hydrogen peroxide => Oxygen. 2 Hydrogen peroxide <=> Oxygen + 2 H2O (R00009, EC 1.11.1.6). Catalysed by catalase: HC248_01314, katB (HC248_02377), srpA_2 (HC248_03014).
Step 5: From the product of step 3: Glyoxylate + L-Glutamate => 2-Oxoglutarate + Glycine. Glycine + 2-Oxoglutarate <=> Glyoxylate + L-Glutamate (R00372, EC 2.6.1.44). Catalysed by alanine-glyoxylate transaminase / serine-glyoxylate transaminase / serine-pyruvate transaminase: sgaA.
Alternative to step 5: Glyoxylate => Glycine. L-Alanine + Glyoxylate <=> Pyruvate + Glycine (R00369, EC 2.6.1.44). Catalysed by alanine-glyoxylate transaminase / serine-glyoxylate transaminase / serine-pyruvate transaminase: sgaA.
Step 6: Glycine => L-Serine. Reaction R00945 (glyA), as in step 1 of reaction sequence 11.
Step 7: L-Serine + Glyoxylate => Hydroxypyruvate + Glycine. Reaction R00588 (sgaA), as in step 2 of reaction sequence 11.
Step 8: Hydroxypyruvate => D-Glycerate. Reaction R01388 or R01392. No gene is listed for this step.
Step 9: D-Glycerate => 3-Phospho-D-glycerate. Reaction R01514. No gene is listed for this step.
Step 10: From the product of step 7: Glycine => Ammonia. Reaction R01221 (gcvP, lpd_2, lpdA, gcvT, gcvH), as in step 4 of reaction sequence 5.

Reaction sequence 13 (genes listed for only part of it):
Step 1: D-Gluconic acid => 2-Dehydro-3-deoxy-D-gluconate. Reaction R01538. No gene is listed for this step.
Step 2: 2-Dehydro-3-deoxy-D-gluconate => 2-Dehydro-3-deoxy-6-phospho-D-gluconate. ATP + 2-Dehydro-3-deoxy-D-gluconate <=> ADP + 2-Dehydro-3-deoxy-6-phospho-D-gluconate (R01541, EC 2.7.1.45). Catalysed by 2-dehydro-3-deoxygluconokinase: kdgK_2 (HC248_02784).
Step 3: 2-Dehydro-3-deoxy-6-phospho-D-gluconate <=> D-Glyceraldehyde 3-phosphate + Pyruvate (R05605, EC 4.1.2.14). Catalysed by 2-dehydro-3-deoxyphosphogluconate aldolase / (4S)-4-hydroxy-2-oxoglutarate aldolase: eda (HC248_01039).
Step 4: D-Glyceraldehyde 3-phosphate <=> 3-Phospho-D-glyceroyl phosphate. Reaction R01061 (gapA), as in step 2 of reaction sequence 2.
Step 5: 3-Phospho-D-glyceroyl phosphate <=> 3-Phospho-D-glycerate. Reaction R01512 (pgk), as in step 3 of reaction sequence 2.

Reaction sequence 14 (genes listed for only part of it):
Step 1: Propanoyl-CoA => (S)-Methylmalonyl-CoA. ATP + Propanoyl-CoA + HCO3- <=> ADP + Orthophosphate + (S)-Methylmalonyl-CoA (R01859, EC 6.4.1.3). Catalysed by propionyl-CoA carboxylase alpha subunit: accA1_1 (HC248_02398); propionyl-CoA carboxylase beta subunit: pccB (HC248_02399).
Step 2: (S)-Methylmalonyl-CoA => (R)-Methylmalonyl-CoA. Reaction R02765. No gene is listed for this step.
Step 3: (R)-Methylmalonyl-CoA <=> Succinyl-CoA (R00833, EC 5.4.99.2). Catalysed by methylmalonyl-CoA mutase: scpA_2 (HC248_02401).

Further reactions:
Acetyl-CoA => Malonyl-CoA. ATP + Acetyl-CoA + HCO3- <=> ADP + Orthophosphate + Malonyl-CoA (R00742, EC 6.4.1.2). Catalysed by acetyl-CoA carboxylase, biotin carboxylase subunit: accC (HC248_02796); acetyl-CoA carboxylase carboxyl transferase subunit alpha: accA (HC248_01138); acetyl-CoA carboxylase carboxyl transferase subunit beta: accD (HC248_00938); acetyl-CoA carboxylase biotin carboxyl carrier protein: accB (HC248_02797).
3-Methylfumaryl-CoA => (3S)-Citramalyl-CoA. 3-Methylfumaryl-CoA + H2O <=> (3S)-Citramalyl-CoA (R09282, EC 4.2.1.153). Catalysed by 3-methylfumaryl-CoA hydratase: meh (HC248_01526).
(S)-3-Hydroxybutanoyl-CoA <=> Acetoacetyl-CoA. (S)-3-Hydroxybutanoyl-CoA + NAD+ <=> Acetoacetyl-CoA + NADH + H+ (R01975, EC 1.1.1.35). Catalysed by 3-hydroxyacyl-CoA dehydrogenase: fadB (HC248_01774), fadN (HC248_02873).
Acetoacetyl-CoA <=> Acetyl-CoA. 2 Acetyl-CoA <=> CoA + Acetoacetyl-CoA (R00238, EC 2.3.1.9). Catalysed by acetyl-CoA C-acetyltransferase: phaA (HC248_01596), HC248_02860, thlA (HC248_03114).
Pyruvate => Phosphoenolpyruvate. ATP + Pyruvate + H2O <=> AMP + Phosphoenolpyruvate + Orthophosphate (R00199, EC 2.7.9.2). Catalysed by pyruvate, water dikinase: ppsA (HC248_01568).
Acetoacetyl-CoA <=> (R)-3-Hydroxybutanoyl-CoA. (R)-3-Hydroxybutanoyl-CoA + NADP+ <=> Acetoacetyl-CoA + NADPH + H+ (R01977, EC 1.1.1.36). Catalysed by acetoacetyl-CoA reductase: phaB (HC248_01597).
Acetate => Acetyl-CoA. ATP + Acetate + CoA <=> AMP + Diphosphate + Acetyl-CoA (R00235, EC 6.2.1.1). Catalysed by acetyl-CoA synthetase: acs_2 (HC248_02439), acsA (HC248_02661).
Formate + Tetrahydrofolate => 10-Formyltetrahydrofolate. Tetrahydrofolate + Formate + ATP <=> ADP + Orthophosphate + 10-Formyltetrahydrofolate (R00943, EC 6.3.4.3). Catalysed by formate--tetrahydrofolate ligase: fhs (HC248_00076).
10-Formyltetrahydrofolate => 5,10-Methenyltetrahydrofolate. 5,10-Methenyltetrahydrofolate + H2O <=> 10-Formyltetrahydrofolate + H+ (R01655, EC 3.5.4.9). Catalysed by methylenetetrahydrofolate dehydrogenase (NADP+) / methenyltetrahydrofolate cyclohydrolase: folD (HC248_02191).
5,10-Methenyltetrahydrofolate => 5,10-Methylenetetrahydrofolate. 5,10-Methylenetetrahydrofolate + NADP+ <=> 5,10-Methenyltetrahydrofolate + NADPH (R01220, EC 1.5.1.5). Catalysed by methylenetetrahydrofolate dehydrogenase (NADP+) / methenyltetrahydrofolate cyclohydrolase: folD.
5,10-Methylenetetrahydrofolate => 5-Methyltetrahydrofolate. 5-Methyltetrahydrofolate + NAD+ <=> 5,10-Methylenetetrahydrofolate + NADH + H+ (R07168, EC 1.5.1.54). Catalysed by methylenetetrahydrofolate reductase (NADH): metF (HC248_03094).
3-Oxopropanoate => Acetyl-CoA. 3-Oxopropanoate + CoA + NAD+ <=> Acetyl-CoA + CO2 + NADH + H+ (R00705, EC 1.2.1.18, 1.2.1.27). Catalysed by malonate-semialdehyde dehydrogenase (acetylating) / methylmalonate-semialdehyde dehydrogenase: bauC (HC248_00225).
3-Oxopropanoate => Acetyl-CoA. 3-Oxopropanoate + CoA + NADP+ <=> Acetyl-CoA + CO2 + NADPH + H+ (R00706, EC 1.2.1.18). Catalysed by malonate-semialdehyde dehydrogenase (acetylating) / methylmalonate-semialdehyde dehydrogenase: bauC.
6-Phospho-D-gluconate => 2-Dehydro-3-deoxy-6-phospho-D-gluconate. 6-Phospho-D-gluconate <=> 2-Dehydro-3-deoxy-6-phospho-D-gluconate + H2O (R02036, EC 4.2.1.12). Catalysed by phosphogluconate dehydratase: edd (HC248_01038).
(S)-Malate <=> Pyruvate + CO2. (S)-Malate + NADP+ <=> Pyruvate + CO2 + NADPH + H+ (R00216, EC 1.1.1.40). Catalysed by malate dehydrogenase (oxaloacetate-decarboxylating)(NADP+): maeB (HC248_03512).
D-Ribose 5-phosphate <=> 5-Phospho-alpha-D-ribose 1-diphosphate. ATP + D-Ribose 5-phosphate <=> AMP + 5-Phospho-alpha-D-ribose 1-diphosphate (R01049, EC 2.7.6.1). Catalysed by ribose-phosphate pyrophosphokinase: prs (HC248_02725).
2-Oxoglutarate <=> L-Glutamate. L-Glutamate + NADP+ + H2O <=> 2-Oxoglutarate + Ammonia + NADPH + H+ (R00248, EC 1.4.1.3). Catalysed by glutamate dehydrogenase (NAD(P)+): gdhA (HC248_02322).
(Z)-But-2-ene-1,2,3-tricarboxylate <=> (2S,3R)-3-Hydroxybutane-1,2,3-tricarboxylate. (2S,3R)-3-Hydroxybutane-1,2,3-tricarboxylate <=> (Z)-But-2-ene-1,2,3-tricarboxylate + H2O (R04425, EC 4.2.1.99). Catalysed by aconitate hydratase 2 / 2-methylisocitrate dehydratase: acnB; aconitate hydratase A / 2-methylisocitrate dehydratase: acnA.
Pyruvate => Acetyl-CoA. Pyruvate + CoA + NAD+ <=> Acetyl-CoA + CO2 + NADH + H+ (R00209, EC 1.2.1.104). Catalysed by pyruvate dehydrogenase E1 component: aceE_1 (HC248_00645), aceE_2 (HC248_02188); dihydrolipoyl dehydrogenase: lpd_2, lpdA; pyruvate dehydrogenase E2 component (dihydrolipoyllysine-residue acetyltransferase): aceF (HC248_02187).
(S)-3-Hydroxybutanoyl-CoA <=> Acetoacetyl-CoA. (S)-3-Hydroxybutanoyl-CoA + NADP+ <=> Acetoacetyl-CoA + NADPH + H+ (R01976, EC 1.1.1.157). Catalysed by 3-hydroxybutyryl-CoA dehydrogenase: paaH (HC248_01643).
2-Oxoglutarate => Succinyl-CoA. 2-Oxoglutarate + CoA + NAD+ <=> Succinyl-CoA + CO2 + NADH + H+ (R08549, EC 1.2.1.105). Catalysed by 2-oxoglutarate dehydrogenase E1 component: sucA; dihydrolipoyl dehydrogenase: lpd_2, lpdA; 2-oxoglutarate dehydrogenase E2 component (dihydrolipoamide succinyltransferase): sucB.
alpha-D-Glucose 6-phosphate <=> beta-D-Fructose 6-phosphate (R02740, EC 5.3.1.9). Catalysed by glucose-6-phosphate isomerase: pgi.
L-Serine => Ammonia + Pyruvate. L-Serine <=> Pyruvate + Ammonia (R00220, EC 4.3.1.19). Catalysed by threonine dehydratase: tdcB (HC248_00028), psdht (HC248_02749), ilvA (HC248_02963).
Formate => CO2. Formate + NAD+ <=> H+ + CO2 + NADH (R00519, EC 1.17.1.9). Catalysed by formate dehydrogenase major subunit: fdhF_1 (HC248_00584), fdhF_2 (HC248_00590); formate dehydrogenase iron-sulfur subunit: fdhB1 (HC248_00591); formate dehydrogenase subunit gamma: fdoI (HC248_00593); formate dehydrogenase beta subunit: nuoF_1 (HC248_00583).
D-Gluconic acid => 6-Phospho-D-gluconate. ATP + D-Gluconic acid <=> ADP + 6-Phospho-D-gluconate (R01737, EC 2.7.1.12). Catalysed by gluconokinase: HC248_03000.
Formaldehyde => Formate. S-Formylglutathione + H2O <=> Formate + Glutathione (R00527, EC 3.1.2.12). Catalysed by S-formylglutathione hydrolase: fghA (HC248_01523).
Formaldehyde => Formate. Glutathione + Formaldehyde <=> S-(Hydroxymethyl)glutathione (R06982, EC 4.4.1.22). Catalysed by S-(hydroxymethyl)glutathione synthase: gfa (HC248_01255).
Formaldehyde => Formate. S-(Hydroxymethyl)glutathione + NAD+ <=> S-Formylglutathione + NADH + H+ (R06983, EC 1.1.1.284). Catalysed by S-(hydroxymethyl)glutathione dehydrogenase / alcohol dehydrogenase: flhA_2 (HC248_01522).
Links beta-D-Glucose and D-Glucono-1,5-lactone. beta-D-Glucose + NAD+ <=> D-Glucono-1,5-lactone + NADH + H+ (R01520, EC 1.1.1.47). Catalysed by glucose 1-dehydrogenase: bacC (HC248_02507).
Links beta-D-Glucose and D-Glucono-1,5-lactone. beta-D-Glucose + NADP+ <=> D-Glucono-1,5-lactone + NADPH + H+ (R01521, EC 1.1.1.47). Catalysed by glucose 1-dehydrogenase: bacC.

Other genes on the map:
bcpA (HC248_01142): Carboxyvinyl-carboxyphosphonate phosphorylmutase [K03417; EC 4.1.3.30]

The pathway described above: Carbon metabolism - Polaromonas vacuolata
KEGG pathway pvac01200
Class: Pathway map

Modules complete in this genome:
Serine biosynthesis, glycerate-3P => serine (M00020)
Cysteine biosynthesis, serine => cysteine (M00021)
Citrate cycle, first carbon oxidation, oxaloacetate => 2-oxoglutarate (M00010)
Citrate cycle, second carbon oxidation, 2-oxoglutarate => oxaloacetate (M00011)
Glyoxylate cycle (M00012)
Glycolysis, core module involving three-carbon compounds (M00002)
PRPP biosynthesis, ribose-5P => PRPP (M00005)
Pentose phosphate pathway, non-oxidative phase, fructose-6P => ribose-5P (M00007)
Citrate cycle (TCA cycle, Krebs cycle) (M00009)
Glycine cleavage system (M00621)
CAM (Crassulacean acid metabolism), dark (M00168)
Pyruvate oxidation, pyruvate => acetyl-CoA (M00307)
